superpathway of chorismate metabolism in Clostridioides difficile
Subsystem of 1496.0 (lanl/friendlyNets), a genome-scale metabolic model of Clostridioides difficile. It holds 3 reactions and 1 gene.
The model file names no subsystems; reactions are grouped by the subsystem or pathway that their identifiers have in BiGG, VMH, KEGG or MetaCyc, so a group may be only a fragment of its pathway.

1. GTP 7,8-8,9-dihydrolase (rxn00299_c0), EC 3.5.4.16
   H2O + GTP -> Formate + H+ + 7,8-Dihydroneopterin 3'-triphosphate  (cytosol)
   Genes: folE [WP_003429416.1]

2. 1,4-dihydroxy-2-naphthoate octaprenyltransferase (rxn08333_c0), EC 2.5.1.74
   1-4-Dihydroxy-2-naphthoate + Farnesylfarnesylgeraniol -> CO2 + PPi + 2-Demethylmenaquinol 8  (cytosol)

3. 5-demethylubiquinone-8 methyltransferase (rxn40674_c0), EC 2.1.1.64
   S-Adenosyl-L-methionine + 2-Octaprenyl-3-methyl-5-hydroxy-6-methoxy-1,4-benzoquinone -> S-Adenosyl-homocysteine + H+ + Ubiquinol-8  (cytosol)